One subsystem of Roseibacterium-elongatum (paromita98/RECONSTRUCTION-OF-GENOME-SCALE-METABOLIC-MODEL), a genome-scale metabolic model of Roseicyclus elongatus: 9 reactions and 3 genes.

1. ATP:nicotinamide-nucleotide adenylyltransferase, EC 2.7.7.18
   ATP + Nicotinamide ribonucleotide ⇌ PPi + NAD  (cytosol)
   Genes: NZ_CP004372_1_460495_459938
   KEGG R00137; MetaNetX MNXR95841

2. L-Aspartic acid:oxygen oxidoreductase (deaminating), EC 1.4.3.16
   H2O + O2 + L-Aspartate → H2O2 + NH3 + Oxaloacetate  (cytosol)
   Genes: NZ_CP004372_1_1663525_1661729
   KEGG R00357; MetaNetX MNXR96088

3. L-aspartate:oxygen oxidoreductase, EC 1.4.3.16
   O2 + L-Aspartate → H+ + H2O2 + Iminoaspartate  (cytosol)
   Genes: NZ_CP004372_1_1663525_1661729
   KEGG R00481; MetaNetX MNXR96094

4. glycerone phosphate:iminosuccinate alkyltransferase (cyclizing), EC 2.5.1.72
   Iminoaspartate + Glycerone-phosphate → 2 H2O + Phosphate + Quinolinate  (cytosol)
   KEGG R04292; MetaNetX MNXR103400

5. Nicotinate-nucleotide:pyrophosphate phosphoribosyltransferase (carboxylating), EC 2.4.2.19
   H+ + PRPP + Quinolinate → PPi + CO2 + Nicotinate ribonucleotide  (cytosol)
   KEGG R03348; MetaNetX MNXR101980

6. ATP:nicotinamide-nucleotide adenylyltransferase, EC 2.7.7.18
   ATP + Nicotinate ribonucleotide ⇌ PPi + Deamido-NAD  (cytosol)
   Genes: NZ_CP004372_1_460495_459938
   KEGG R03005; MetaNetX MNXR101978

7. deamido-NAD+:ammonia ligase (AMP-forming), EC 6.3.5.1
   NH3 + ATP + Deamido-NAD → PPi + 2 H+ + NAD + AMP  (cytosol)
   Genes: NZ_CP004372_1_1897899_1896274
   KEGG R00189; MetaNetX MNXR101897

8. Deamido-NAD+:L-glutamine amido-ligase (AMP-forming), EC 6.3.5.1
   H2O + ATP + L-Glutamine + Deamido-NAD → PPi + 2 H+ + NAD + L-Glutamate + AMP  (cytosol)
   Genes: NZ_CP004372_1_1897899_1896274
   KEGG R00257; MetaNetX MNXR97678

9. L-aspartate : fumarate oxidoreductase (deaminating), EC 1.4.3.16
   L-Aspartate + Fumarate → H+ + Succinate + Iminoaspartate  (cytosol)
   Genes: NZ_CP004372_1_1663525_1661729

Genes: NZ_CP004372_1_460495_459938, NZ_CP004372_1_1897899_1896274, NZ_CP004372_1_1663525_1661729

Subsystem: NAD de novo biosynthesis I (from aspartate)